One subsystem of Supplementary_file_1_iZM516 (AaroncrowAries/etiZM564), a genome-scale metabolic model of Zymomonas mobilis subsp. mobilis ZM4 = ATCC 31821: 7 reactions and 5 genes.
The model file names no subsystems; reactions are grouped by the subsystem or pathway that their identifiers have in BiGG, VMH, KEGG or MetaCyc, so a group may be only a fragment of its pathway.

reaction | equation | compartment | EC | gene rule | PMID
1L-myo-Inositol-1-phosphate lyase (isomerizing) | Inositol 1-phosphate <=> D-glucose-6-phosphate | cytosol | - | - | -
1D myo Inositol 1 phosphate phosphohydrolase | H2O + Inositol 1-phosphate => Phosphate + L-Inositol | cytosol | 3.1.3.25 | cbbF1 [ZMO1_ZMO0329] or cbbF3 [ZMO1_ZMO1518] | -
CDPdiacylglycerol:myo-inositol 3-phosphatidyltransferase | L-Inositol + CDP-diacylglycerol <=> CMP + 1-Phosphatidyl-myo-inositol + H+ | cytosol | 2.7.8.11 | - | -
1D myo Inositol 4 phosphate phosphohydrolase | H2O + Inositol 4-phosphate => Phosphate + L-Inositol | cytosol | 3.1.3.25 | cbbF1 [ZMO1_ZMO0329] or cbbF3 [ZMO1_ZMO1518] | -
myo inositol hexakisphosphate 4 phosphohydrolase | H2O + Phytate => Phosphate + Inositol 1,2,3,5,6-pentakisphosphate | cytosol | 3.1.3.26, 3.1.3.62 | serB [ZMO1_ZMO1137] or ZMO1_ZMO0659 | -
D-myo-Inositol-3,4-bisphosphate 4-phosphohydrolase | H2O + Inositol 3,4-bisphosphate => Phosphate + Inositol 3-phosphate | cytosol | 3.1.3.66 | cysQ [ZMO1_ZMO0734] | -
1-phosphatidyl-1D-myo-inositol-3,4-bisphosphate 4-phosphohydrolase | H2O + 1-Phosphatidyl-1D-myo-inositol 3,4-bisphosphate => Phosphate + 1-Phosphatidyl-1D-myo-inositol 3-phosphate | cytosol | 3.1.3.66 | cysQ [ZMO1_ZMO0734] | -

Subsystem: Inositol phosphate metabolism